One subsystem of Generic genome-scale metabolic model of Homo sapiens (QuantitativeBiology/ai-hackathon-humangem), a genome-scale metabolic model of Homo sapiens: 29 reactions and 1 gene.

reaction | equation | compartment | EC | gene rule | PMID
fatty acid synthase ([ACP]) | [ACP] + propanoyl-CoA → CoA + propanoyl-[ACP] | cytosol | 2.3.1.85 | FASN | -
fatty acid synthase (malonyl-[ACP]) | H+ + malonyl-[ACP] + propanoyl-[ACP] → [ACP] + 3-oxopentanoyl-[ACP] + CO2 | cytosol | 2.3.1.85 | FASN | -
fatty acid synthase (3-oxopentanoyl-[ACP]) | 3-oxopentanoyl-[ACP] + H+ + NADPH → 3-hydroxypentanoyl-[ACP] + NADP+ | cytosol | 2.3.1.85 | FASN | -
fatty acid synthase (3-hydroxypentanoyl-[ACP]) | 3-hydroxypentanoyl-[ACP] → (2E)-pentenoyl-[ACP] + H2O | cytosol | 2.3.1.85 | FASN | -
fatty acid synthase ((2E)-pentenoyl-[ACP]) | (2E)-pentenoyl-[ACP] + H+ + NADPH → NADP+ + pentanoyl-[ACP] | cytosol | 2.3.1.85 | FASN | -
fatty acid synthase (malonyl-[ACP]) | H+ + malonyl-[ACP] + pentanoyl-[ACP] → [ACP] + 3-oxoheptanoyl-[ACP] + CO2 | cytosol | 2.3.1.85 | FASN | -
fatty acid synthase (3-oxoheptanoyl-[ACP]) | 3-oxoheptanoyl-[ACP] + H+ + NADPH → 3-hydroxyheptanoyl-[ACP] + NADP+ | cytosol | 2.3.1.85 | FASN | -
fatty acid synthase (3-hydroxyheptanoyl-[ACP]) | 3-hydroxyheptanoyl-[ACP] → (2E)-heptenoyl-[ACP] + H2O | cytosol | 2.3.1.85 | FASN | -
fatty acid synthase ((2E)-heptenoyl-[ACP]) | (2E)-heptenoyl-[ACP] + H+ + NADPH → heptanoyl-[ACP] + NADP+ | cytosol | 2.3.1.85 | FASN | -
fatty acid synthase (heptanoyl-[ACP]) | H+ + heptanoyl-[ACP] + malonyl-[ACP] → [ACP] + 3-oxononanoyl-[ACP] + CO2 | cytosol | 2.3.1.85 | FASN | -
fatty acid synthase (3-oxononanoyl-[ACP]) | 3-oxononanoyl-[ACP] + H+ + NADPH → 3-hydroxynonanoyl-[ACP] + NADP+ | cytosol | 2.3.1.85 | FASN | -
fatty acid synthase (3-hydroxynonanoyl-[ACP]) | 3-hydroxynonanoyl-[ACP] → (2E)-nonenoyl-[ACP] + H2O | cytosol | 2.3.1.85 | FASN | -
fatty acid synthase ((2E)-nonenoyl-[ACP]) | (2E)-nonenoyl-[ACP] + H+ + NADPH → NADP+ + nonanoyl-[ACP] | cytosol | 2.3.1.85 | FASN | -
fatty acid synthase (malonyl-[ACP]) | H+ + malonyl-[ACP] + nonanoyl-[ACP] → [ACP] + 3-oxoundecanoyl-[ACP] + CO2 | cytosol | 2.3.1.85 | FASN | -
fatty acid synthase (3-oxoundecanoyl-[ACP]) | 3-oxoundecanoyl-[ACP] + H+ + NADPH → 3-hydroxyundecanoyl-[ACP] + NADP+ | cytosol | 2.3.1.85 | FASN | -
fatty acid synthase (3-hydroxyundecanoyl-[ACP]) | 3-hydroxyundecanoyl-[ACP] → (2E)-undecenoyl-[ACP] + H2O | cytosol | 2.3.1.85 | FASN | -
fatty acid synthase ((2E)-undecenoyl-[ACP]) | (2E)-undecenoyl-[ACP] + H+ + NADPH → NADP+ + undecanoyl-[ACP] | cytosol | 2.3.1.85 | FASN | -
fatty acid synthase (malonyl-[ACP]) | H+ + malonyl-[ACP] + undecanoyl-[ACP] → [ACP] + 3-oxotridecanoyl-[ACP] + CO2 | cytosol | 2.3.1.85 | FASN | -
fatty acid synthase (3-oxotridecanoyl-[ACP]) | 3-oxotridecanoyl-[ACP] + H+ + NADPH → 3-hydroxytridecanoyl-[ACP] + NADP+ | cytosol | 2.3.1.85 | FASN | -
fatty acid synthase (3-hydroxytridecanoyl-[ACP]) | 3-hydroxytridecanoyl-[ACP] → (2E)-tridecenoyl-[ACP] + H2O | cytosol | 2.3.1.85 | FASN | -
fatty acid synthase ((2E)-tridecenoyl-[ACP]) | (2E)-tridecenoyl-[ACP] + H+ + NADPH → NADP+ + tridecanoyl-[ACP] | cytosol | 2.3.1.85 | FASN | -
fatty acid synthase (malonyl-[ACP]) | H+ + malonyl-[ACP] + tridecanoyl-[ACP] → [ACP] + 3-oxopentadecanoyl-[ACP] + CO2 | cytosol | 2.3.1.85 | FASN | -
fatty acid synthase (3-oxopentadecanoyl-[ACP]) | 3-oxopentadecanoyl-[ACP] + H+ + NADPH → 3-hydroxypentadecanoyl-[ACP] + NADP+ | cytosol | 2.3.1.85 | FASN | -
fatty acid synthase (3-hydroxypentadecanoyl-[ACP]) | 3-hydroxypentadecanoyl-[ACP] → (2E)-pentadecenoyl-[ACP] + H2O | cytosol | 2.3.1.85 | FASN | -
fatty acid synthase ((2E)-pentadecenoyl-[ACP]) | (2E)-pentadecenoyl-[ACP] + H+ + NADPH → NADP+ + pentadecanoyl-[ACP] | cytosol | 2.3.1.85 | FASN | -
fatty acid synthase (malonyl-[ACP]) | H+ + malonyl-[ACP] + pentadecanoyl-[ACP] → [ACP] + 3-oxoheptadecanoyl-[ACP] + CO2 | cytosol | 2.3.1.85 | FASN | -
fatty acid synthase (3-oxoheptadecanoyl-[ACP]) | 3-oxoheptadecanoyl-[ACP] + H+ + NADPH → 3-hydroxyheptadecanoyl-[ACP] + NADP+ | cytosol | 2.3.1.85 | FASN | -
fatty acid synthase (3-hydroxyheptadecanoyl-[ACP]) | 3-hydroxyheptadecanoyl-[ACP] → (2E)-heptadecenoyl-[ACP] + H2O | cytosol | 2.3.1.85 | FASN | -
fatty acid synthase ((2E)-heptadecenoyl-[ACP]) | (2E)-heptadecenoyl-[ACP] + H+ + NADPH → heptadecanoyl-[ACP] + NADP+ | cytosol | 2.3.1.85 | FASN | -

Subsystem: Fatty acid biosynthesis (odd-chain)